YK0001 (franciscozorrilla/melanie_screen_GEMs): Transport, Outer Membrane Porin
Organism: an organism or community that the file does not name
57 reactions and 2 genes.
The model file names no subsystems; reactions are grouped by the subsystem or pathway that their identifiers have in BiGG, VMH, KEGG or MetaCyc, so a group may be only a fragment of its pathway.

- 2',3'-Cyclic CMP [extracellular space] <-> 2',3'-Cyclic CMP [periplasm]. 23cCMP transport via diffusion (extracellular to periplasm), no gene assigned.
- 3 Hydroxyphenylacetic acid [extracellular space] <-> 3 Hydroxyphenylacetic acid [periplasm]. 3 hydroxyphenylacetic acid transport via diffusion extracellular to periplasm, encoded by NZ_CP059048_1_218.
- 3-Phospho-D-glycerate [extracellular space] <-> 3-Phospho-D-glycerate [periplasm]. 3 Phospho D glycerate transport via diffusion extracellular to periplasm, no gene assigned.
- L-alanine-D-glutamate-meso-2,6-diaminoheptanedioate-D-alanine [extracellular space] <-> L-alanine-D-glutamate-meso-2,6-diaminoheptanedioate-D-alanine [periplasm]. LalaDgluMdapDala (pentapeptide) transport via diffusion (extracellular to periplasm), no gene assigned.
- N-Acetyl-D-mannosamine [extracellular space] <-> N-Acetyl-D-mannosamine [periplasm]. N-acetyl-D-mannosamine transport via diffusion (extracellular to periplasm), no gene assigned.
- L-Alanine [extracellular space] <-> L-Alanine [periplasm]. L-alanine transport via diffusion (extracellular to periplasm), no gene assigned.
- L-Arabinose [extracellular space] <-> L-Arabinose [periplasm]. L-arabinose transport via diffusion (extracellular to periplasm), no gene assigned.
- Arbutin [extracellular space] -> Arbutin [periplasm]. Arbutin transport via diffusion (extracellular to periplasm), no gene assigned.
- L-Arginine [extracellular space] <-> L-Arginine [periplasm]. L-arginine transport via diffusion (extracellular to periplasm), no gene assigned.
- Arsenite [extracellular space] <-> Arsenite [periplasm]. Arsenite transport via diffusion (extracellular to periplasm), no gene assigned.
- L-Aspartate [extracellular space] <-> L-Aspartate [periplasm]. L-aspartate transport via diffusion (extracellular to periplasm), no gene assigned.
- Cadmium [extracellular space] <-> Cadmium [periplasm]. Cadmium (Cd+2) transport via diffusion (extracellular to periplasm), no gene assigned.
- Cys-Gly [extracellular space] <-> Cys-Gly [periplasm]. L-Cysteinylglycine transport via diffusion (extracellular to periplasm), no gene assigned.
- L-Carnitine [extracellular space] <-> L-Carnitine [periplasm]. L-carnitine transport via diffusion (extracellular to periplasm), no gene assigned.
- Cu2+ [extracellular space] <-> Cu2+ [periplasm]. Copper (Cu+2) transport via diffusion (extracellular to periplasm), no gene assigned.
- D Arabinose [extracellular space] <-> D Arabinose [periplasm]. D-arabinose transport via diffusion (extracellular to periplasm), encoded by NZ_CP059048_1_218.
- D-Serine [extracellular space] <-> D-Serine [periplasm]. D-serine transport via diffusion (extracellular to periplasm), no gene assigned.
- Fe2+ [extracellular space] <-> Fe2+ [periplasm]. Iron (II) transport via diffusion (extracellular to periplasm), no gene assigned.
- Fe3+ [extracellular space] <-> Fe3+ [periplasm]. Iron (III) transport via diffusion (extracellular to periplasm), no gene assigned.
- Sn-Glycero-3-phosphocholine [extracellular space] <-> Sn-Glycero-3-phosphocholine [periplasm]. Glycero-3-phosphocholine transport via diffusion (extracellular to periplasm), no gene assigned.
- Glycerophosphoglycerol [extracellular space] <-> Glycerophosphoglycerol [periplasm]. Glycerophoglycerol transport via diffusion (extracellular to periplasm), no gene assigned.
- Beta D-Galactose [extracellular space] <-> Beta D-Galactose [periplasm]. Beta D-galactose transport via diffusion (extracellular to periplasm), no gene assigned.
- Gamma-butyrobetaine [extracellular space] <-> Gamma-butyrobetaine [periplasm]. Gamma-butyrobetaine transport via diffusion (extracellular to periplasm), no gene assigned.
- D-Gluconate [extracellular space] <-> D-Gluconate [periplasm]. D-gluconate transport via diffusion (extracellular to periplasm), no gene assigned.
- L-Glutamine [extracellular space] <-> L-Glutamine [periplasm]. L-glutamine transport via diffusion (extracellular to periplasm), no gene assigned.
- L-Glutamate [extracellular space] <-> L-Glutamate [periplasm]. L-glutamate transport via diffusion (extracellular to periplasm), no gene assigned.
- Glycine betaine [extracellular space] <-> Glycine betaine [periplasm]. Glycine betaine transport via diffusion (extracellular to periplasm), no gene assigned.
- Glycerol 3-phosphate [extracellular space] <-> Glycerol 3-phosphate [periplasm]. Glycerol-3-phosphate transport via diffusion (extracellular to periplasm), no gene assigned.
- Glycine [extracellular space] <-> Glycine [periplasm]. Glycine transport via diffusion (extracellular to periplasm), no gene assigned.
- H2O [extracellular space] <-> H2O [periplasm]. H2O transport via diffusion (extracellular to periplasm), spontaneous (no gene).
- L-Isoleucine [extracellular space] <-> L-Isoleucine [periplasm]. L-isoleucine transport via diffusion (extracellular to periplasm), no gene assigned.
- L-alanine-D-glutamate [extracellular space] <-> L-alanine-D-glutamate [periplasm]. L-alanyl-D-glutamate transport via diffusion (extracellular to periplasm), no gene assigned.
- L-alanine-L-glutamate [extracellular space] <-> L-alanine-L-glutamate [periplasm]. L-alanyl-L-glutamate transport via diffusion (extracellular to periplasm), no gene assigned.
- 2(alpha-D-Mannosyl)-D-glycerate [extracellular space] <-> 2(alpha-D-Mannosyl)-D-glycerate [periplasm]. 2-O-alpha-mannosyl-D-glycerate transport via diffusion (extracellular to periplasm), no gene assigned.
- D-Mannose [extracellular space] <-> D-Mannose [periplasm]. D-mannose transport via diffusion (extracellular to periplasm), no gene assigned.
- Methanol [extracellular space] <-> Methanol [periplasm]. Methanol transport via diffusion (extracellular to periplasm), no gene assigned.
- Magnesium [extracellular space] <-> Magnesium [periplasm]. Magnesium (Mg+2) transport via diffusion (extracellular to periplasm), no gene assigned.
- D-Mannitol [extracellular space] <-> D-Mannitol [periplasm]. Mannitol transport via diffusion (extracellular to periplasm), no gene assigned.
- Mn2+ [extracellular space] <-> Mn2+ [periplasm]. Manganese (Mn+2) transport via diffusion (extracellular to periplasm), no gene assigned.
- Ammonium [extracellular space] <-> Ammonium [periplasm]. Ammonia transport via diffusion (extracellular to periplasm), spontaneous (no gene).
- Nickel [extracellular space] <-> Nickel [periplasm]. Nickel transport via diffusion (extracellular to periplasm), no gene assigned.
- NMN [extracellular space] <-> NMN [periplasm]. NMN transport via diffusion (extracellular to periplasm), no gene assigned.
- Nitrate [extracellular space] <-> Nitrate [periplasm]. Nitrate transport via diffusion (extracellular to periplasm), no gene assigned.
- Phosphoenolpyruvate [extracellular space] <-> Phosphoenolpyruvate [periplasm]. Phosphoenolpyruvate transport via diffusion extracellular to periplasm, no gene assigned.
- O-Phospho-L-serine [extracellular space] <-> O-Phospho-L-serine [periplasm]. Phospho-L-serine transport via diffusion (extracellular to periplasm), no gene assigned.
- Putrescine [extracellular space] <-> Putrescine [periplasm]. Putrescine transport via diffusion (extracellular to periplasm), no gene assigned.
- Raffinose [extracellular space] <-> Raffinose [periplasm]. Raffinose transport transport via diffusion extracellular to periplasm, encoded by NZ_CP059048_1_218.
- D-Ribose [extracellular space] <-> D-Ribose [periplasm]. Ribose transport via diffusion (extracellular to periplasm), no gene assigned.
- Salicin [extracellular space] <-> Salicin [periplasm]. Salicin transport transport via diffusion extracellular to periplasm, encoded by NZ_CP059048_1_218.
- Sulfate [extracellular space] <-> Sulfate [periplasm]. Sulfate transport via diffusion (extracellular to periplasm), no gene assigned.
- Spermidine [extracellular space] <-> Spermidine [periplasm]. Spermidine transport via diffusion (extracellular to periplasm), no gene assigned.
- Sucrose [extracellular space] <-> Sucrose [periplasm]. Sucrose transport transport via diffusion (extracellular to periplasm), no gene assigned.
- Sucrose [periplasm] -> Sucrose [cytosol]. Sucrose transport via permease, encoded by NZ_CP059048_1_1069.
- Tetrathionate [extracellular space] <-> Tetrathionate [periplasm]. Tetrathionate transport via diffusion extracellular to periplasm, no gene assigned.
- Trehalose [extracellular space] <-> Trehalose [periplasm]. Trehalose transport via diffusion (extracellular to periplasm), no gene assigned.
- Urea [extracellular space] <-> Urea [periplasm]. Urea transport via diffusion (extracellular to periplasm), no gene assigned.
- D-Xylose [extracellular space] <-> D-Xylose [periplasm]. D-xylose transport via diffusion (extracellular to periplasm), no gene assigned.

Genes: NZ_CP059048_1_218, NZ_CP059048_1_1069